One subsystem of Generated by homology with MetaCyc database (JunGeng/Microbiota-D3), a genome-scale metabolic model of Pseudoflavonifractor capillosus ATCC 29799: 4 reactions and 5 genes.

1. 2,3-bisphosphoglycerate-independent phosphoglycerate mutase;2,3-bisphosphoglycerate-dependent phosphoglycerate mutase;cofactor-independent phosphoglycerate mutase, EC 5.4.2.12
   2-phospho-D-glycerate <=> 3-phospho-D-glycerate  (system)
   Genes: WP_006570678.1 or WP_006574066.1

2. phosphoglycerate kinase;3-phosphoglycerate kinase, EC 2.7.2.3
   ATP + 3-phospho-D-glycerate <=> ADP + 3-phospho-D-glyceroyl-phosphate  (system)
   Genes: WP_006570680.1

3. enolase;phosphoglycerate enolase;phosphopyruvate hydratase, EC 4.2.1.11
   2-phospho-D-glycerate <=> phosphoenolpyruvate + H2O  (system)
   Genes: WP_006570677.1

4. pyruvate kinase, EC 2.7.1.40
   ADP + phosphoenolpyruvate + H+ => ATP + pyruvate  (system)
   Genes: WP_157196136.1

Genes: WP_006570678.1, WP_006574066.1, WP_006570677.1, WP_006570680.1, WP_157196136.1

Subsystem: 1-butanol autotrophic biosynthesis (engineered)